A KEGG organism pathway
Organism: Salmonella enterica subsp. enterica serovar Thompson (Prokaryotes > Bacteria > Enterobacteria > Salmonella)
The steps and any description are KEGG's general ones. This genome's genes are matched to them by orthology.

## Genes
  rpsA (IA1_04775): 30S ribosomal protein S1 [K02945]
  IA1_01170: 30S ribosomal protein S2 [K02967]
  IA1_16650: 30S ribosomal protein S3 [K02982]
  IA1_16565: 30S ribosomal protein S4 [K02986]
  IA1_16595: 30S ribosomal protein S5 [K02988]
  rpsF (IA1_21400): 30S ribosomal protein S6 [K02990]
  IA1_16715: 30S ribosomal protein S7 [K02992]
  IA1_16610: 30S ribosomal protein S8 [K02994]
  IA1_16200: 30S ribosomal protein S9 [K02996]
  rpsJ (IA1_16685): 30S ribosomal protein S10 [K02946]
  IA1_16570: 30S ribosomal protein S11 [K02948]
  IA1_16720: 30S ribosomal protein S12 [K02950]
  IA1_16575: 30S ribosomal protein S13 [K02952]
  rpsN (IA1_16615): 30S ribosomal protein S14 [K02954]
  IA1_15890: 30S ribosomal protein S15 [K02956]
  IA1_13100: 30S ribosomal protein S16 [K02959]
  IA1_16635: 30S ribosomal protein S17 [K02961]
  rpsR (IA1_21410): 30S ribosomal protein S18 [K02963]
  rpsS (IA1_16660): 30S ribosomal protein S19 [K02965]
  IA1_00225: 30S ribosomal protein S20 [K02968]
  rpsU (IA1_15520): 30S ribosomal protein S21 [K02970]
  IA1_20185: 50S ribosomal protein L1 [K02863]
  IA1_16665: 50S ribosomal protein L2 [K02886]
  IA1_16680: 50S ribosomal protein L3 [K02906]
  rplD (IA1_16675): 50S ribosomal protein L4 [K02926]
  IA1_16620: 50S ribosomal protein L5 [K02931]
  IA1_16605: 50S ribosomal protein L6 [K02933]
  IA1_20195: 50S ribosomal protein L7/L12 [K02935]
  rplI (IA1_21415): 50S ribosomal protein L9 [K02939]
  rplJ (IA1_20190): 50S ribosomal protein L10 [K02864]
  IA1_20180: 50S ribosomal protein L11 [K02867]
  IA1_16205: 50S ribosomal protein L13 [K02871]
  IA1_16630: 50S ribosomal protein L14 [K02874]
  IA1_16585: 50S ribosomal protein L15 [K02876]
  IA1_16645: 50S ribosomal protein L16 [K02878]
  rplQ (IA1_16555): 50S ribosomal protein L17 [K02879]
  IA1_16600: 50S ribosomal protein L18 [K02881]
  IA1_13085: 50S ribosomal protein L19 [K02884]
  rplT (IA1_06585): 50S ribosomal protein L20 [K02887]
  rplU (IA1_15995): 50S ribosomal protein L21 [K02888]
  IA1_16655: 50S ribosomal protein L22 [K02890]
  rplW (IA1_16670): 50S ribosomal protein L23 [K02892]
  rplX (IA1_16625): 50S ribosomal protein L24 [K02895]
  IA1_11125: 50S ribosomal protein L25 [K02897]
  rpmA (IA1_15990): 50S ribosomal protein L27 [K02899]
  IA1_18125: 50S ribosomal protein L28 [K02902]
  IA1_16640: 50S ribosomal protein L29 [K02904]
  rpmD (IA1_16590): 50S ribosomal protein L30 [K02907]
  IA1_02490: 50S ribosomal protein L31 [K02909]
  rpmE (IA1_19930): 50S ribosomal protein L31 [K02909]
  rpmF (IA1_05870): 50S ribosomal protein L32 [K02911]
  rpmG (IA1_18120): 50S ribosomal protein L33 [K02913]
  IA1_06580: 50S ribosomal protein L35 [K02916]
  rpmJ (IA1_02495): 50S ribosomal protein L36 [K02919]
  IA1_01335: 16S ribosomal RNA [K01977]
  IA1_18915: 16S ribosomal RNA [K01977]
  IA1_20105: 16S ribosomal RNA [K01977]
  IA1_13025: 16S ribosomal RNA [K01977]
  IA1_16475: 16S ribosomal RNA [K01977]
  IA1_19380: 16S ribosomal RNA [K01977]
  IA1_20315: 16S ribosomal RNA [K01977]
  IA1_20325: 23S ribosomal RNA [K01980]
  IA1_13015: 23S ribosomal RNA [K01980]
  IA1_16465: 23S ribosomal RNA [K01980]
  IA1_20120: 23S ribosomal RNA [K01980]
  IA1_01350: 23S ribosomal RNA [K01980]
  IA1_18925: 23S ribosomal RNA [K01980]
  IA1_19395: 23S ribosomal RNA [K01980]
  IA1_01355: 5S ribosomal RNA [K01985]
  IA1_18930: 5S ribosomal RNA [K01985]
  IA1_19400: 5S ribosomal RNA [K01985]
  IA1_16460: 5S ribosomal RNA [K01985]
  IA1_20125: 5S ribosomal RNA [K01985]
  IA1_20330: 5S ribosomal RNA [K01985]
  IA1_13010: 5S ribosomal RNA [K01985]
  IA1_16450: 5S ribosomal RNA [K01985]

Name of this pathway: Ribosome - Salmonella enterica subsp. enterica serovar Thompson
KEGG pathway sene03010
Class: Genetic Information Processing > Translation
